Porphyrin and chlorophyll metabolism in Ignicoccus hospitalis (strain KIN4/I / DSM 18386 / JCM 14125)
Subsystem of Path2Models BMID000000140692, a genome-scale metabolic model of Ignicoccus hospitalis (strain KIN4/I / DSM 18386 / JCM 14125). It holds 10 reactions and 14 genes.
The model assigns no subsystems; reactions are grouped by the KEGG pathway of their KEGG reaction, so a group may be only a fragment of its pathway. Arrows are two-way because the pipeline did not curate directions.

reaction | equation | compartment | EC | gene rule | PMID
MNXR2980_i: porphobilinogen:(4-[2-carboxyethyl]-3-[carboxymethyl]pyrrol-2-yl)methyltransferase (hydrolysing) | H2O + 4 porphobilinogen(1-) <-> 4 NH4(+) + preuroporphyrinogen(8-) | intracellular | 2.5.1.61, 4.2.1.24, 4.3.1.8 | hemC | -
MNXR5287_i: Hydroxymethylbilane hydro-lyase(cyclizing) | H2O + uroporphyrinogen III(8-) <-> preuroporphyrinogen(8-) | intracellular | 4.2.1.75 | IGNI_RS00485 | -
MNXR4380_i: 5-aminolevulinate hydro-lyase (adding 5-aminolevulinate and cyclizing; porphobilinogen-forming) | H(+) + 2 H2O + porphobilinogen(1-) <-> 2 5-aminolevulinate | intracellular | 4.2.1.24 | hemB or MetaCyc_GHYN_335_MONOMER | -
MNXR2422_i: (S)-4-Amino-5-oxopentanoate 4,5-aminomutase | 5-aminolevulinate <-> (S)-4-amino-5-oxopentanoic acid zwitterion | intracellular | 5.4.3.8 | hemL or MetaCyc_GHYN_705_MONOMER | -
MNXR48203_i: L-glutamate-semialdehyde: NADP+ oxidoreductase(L-glutamyl-tRNA(Glu)-forming) | H(+) + NADPH + L-glutamyl-tRNA(Glu) <-> (S)-4-amino-5-oxopentanoic acid zwitterion + NADP(+) + tRNA(Glu) | intracellular | 1.2.1.70 | hemA or MetaCyc_GHYN_527_MONOMER | -
MNXR48752_i: L-glutamate:tRNA(Glu) ligase (AMP-forming) | ATP + L-glutamate + tRNA(Glu) <-> diphosphate(3-) + AMP + L-glutamyl-tRNA(Glu) | intracellular | 6.1.1.17, 6.1.1.24 | IGNI_RS05710 or MetaCyc_GHYN_1141_MONOMER | -
MNXR55914_i: S-Adenosyl-L-methionine:uroporphyrin-III C-methyltransferase | H(+) + 2 H(+) + siroheme <-> Fe(2+) + sirohydrochlorin | intracellular | 4.99.1.4 | IGNI_RS02500 or MetaCyc_GHYN_498_MONOMER | -
MNXR32398_i: S-Adenosyl-L-methionine:uroporphyrin-III C-methyltransferase | H(+) + NADH(2-) + sirohydrochlorin <-> NAD(+) + dihydrosirohydrochlorin | intracellular | 1.3.1.76, 2.1.1.107 | IGNI_RS02500 | -
MNXR32574_i: S-adenosyl-L-methionine:uroporphyrin-III C-methyltransferase | H(+) + 2 S-adenosyl-L-homocysteine + dihydrosirohydrochlorin <-> 2 S-adenosyl-L-methionine + uroporphyrinogen III(8-) | intracellular | 2.1.1.107 | cobA | -
MNXR59917_i: sirohydrochlorin cobalt-lyase | H(+) + cobalt-sirohydrochlorin <-> Co(2+) + sirohydrochlorin | intracellular | 4.99.1.3 | IGNI_RS02780 | -

Genes: IGNI_RS00485, cobA, hemC, hemB, MetaCyc_GHYN_335_MONOMER, hemL, MetaCyc_GHYN_705_MONOMER, hemA, MetaCyc_GHYN_527_MONOMER, IGNI_RS05710, MetaCyc_GHYN_1141_MONOMER, IGNI_RS02500, MetaCyc_GHYN_498_MONOMER, IGNI_RS02780